One subsystem of Lactobacillus plantarum strain MHO2.9 (Tjmoutinho/Lactobacillus), a genome-scale metabolic model of Lactiplantibacillus plantarum: 8 reactions and 9 genes.
The model file names no subsystems; reactions are grouped by the subsystem or pathway that their identifiers have in BiGG, VMH, KEGG or MetaCyc, so a group may be only a fragment of its pathway.

- H2O + Nicotinamide → NH3 + Niacin in the cytosol. Nicotinamide amidohydrolase (EC 3.5.1.19, 3.5.1.4), encoded by 1590_._338_._peg_._1034.
- PPi + Nicotinate ribonucleotide ⇌ PRPP + Niacin in the cytosol. Nicotinate D-ribonucleotide:diphosphate phosphoribosyltransferase (EC 2.4.2.11), encoded by 1590_._338_._peg_._1353 or 1590_._338_._peg_._905.
- H+ + PRPP + Quinolinate → CO2 + PPi + Nicotinate ribonucleotide in the cytosol. Nicotinate-nucleotide:pyrophosphate phosphoribosyltransferase (carboxylating) (EC 2.4.2.19), encoded by 1590_._338_._peg_._625.
- ATP + Nicotinate ribonucleotide ⇌ PPi + Deamido-NAD in the cytosol. ATP:nicotinamide-nucleotide adenylyltransferase (EC 2.7.7.1, 2.7.7.18), encoded by 1590_._338_._peg_._2788 or 1590_._338_._peg_._2788.
- ATP + NH3 + Deamido-NAD → NAD + PPi + AMP + 2 H+ in the cytosol. deamido-NAD+:ammonia ligase (AMP-forming) (EC 6.3.1.5, 6.3.5.1), encoded by 1590_._338_._peg_._1352.
- ATP + N-Ribosylnicotinamide ⇌ ADP + H+ + Nicotinamide ribonucleotide in the cytosol. ATP:N-ribosylnicotinamide 5'-phosphotransferase (EC 2.7.1.22), encoded by 1590_._338_._peg_._1422 or 1590_._338_._peg_._1951.
- ATP + Nicotinamide ribonucleotide ⇌ NAD + PPi in the cytosol. ATP:nicotinamide-nucleotide adenylyltransferase (EC 2.7.7.1, 2.7.7.18), encoded by 1590_._338_._peg_._2788.
- ATP + NAD ⇌ NADP + ADP + H+ in the cytosol. ATP:NAD+ 2'-phosphotransferase (EC 2.7.1.23), encoded by 1590_._338_._peg_._3154.

Genes: 1590_._338_._peg_._625, 1590_._338_._peg_._1034, 1590_._338_._peg_._2788, 1590_._338_._peg_._1353, 1590_._338_._peg_._905, 1590_._338_._peg_._1422, 1590_._338_._peg_._1951, 1590_._338_._peg_._3154, 1590_._338_._peg_._1352

Subsystem: Nicotinate and nicotinamide metabolism